A KEGG organism pathway
Organism: Pectinophora gossypiella (pink bollworm) (Eukaryotes > Animals > Insects > Lepidoptera) (part 5 of 9)
The steps and any description are KEGG's general ones. This genome's genes are matched to them by orthology.

[Reaction sequence 79]
3. Phosphatidylserine <=> Phosphatidylethanolamine. Phosphatidylserine <=> Phosphatidylethanolamine + CO2 (R02055, EC 4.1.1.65). Catalysed by phosphatidylserine decarboxylase: Pisd (126379532).

[Reaction sequence 80]
1. Starch <=> D-Glucose 1-phosphate. Starch + Orthophosphate <=> Amylose + D-Glucose 1-phosphate (R02111, EC 2.4.1.1). Catalysed by glycogen phosphorylase: Glyp (126368001).
2. D-Glucose 1-phosphate <=> D-Glucose 6-phosphate (R08639, EC 5.4.2.2). Catalysed by phosphoglucomutase: Pgm1.

[Further reactions]
(25R)-3alpha,7alpha,12alpha-Trihydroxy-5beta-cholestan-26-oyl-CoA <=> (25S)-3alpha,7alpha,12alpha-Trihydroxy-5beta-cholestan-26-oyl-CoA (R08734, EC 5.1.99.4). Catalysed by alpha-methylacyl-CoA racemase: Amacr (126368183).
(25R)-3alpha,7alpha-Dihydroxy-5beta-cholestanoyl-CoA <=> (25S)-3alpha,7alpha-Dihydroxy-5beta-cholestanoyl-CoA (R08739, EC 5.1.99.4). Catalysed by alpha-methylacyl-CoA racemase: Amacr.
Delta7-Avenasterol <=> 5-Dehydroavenasterol. Delta7-Avenasterol + 2 Ferrocytochrome b5 + Oxygen + 2 H+ <=> 5-Dehydroavenasterol + 2 Ferricytochrome b5 + 2 H2O (R07486, EC 1.14.19.20). Catalysed by Delta7-sterol 5-desaturase: 126369673.
Isofucosterol <=> beta-Sitosterol. Isofucosterol + NADPH + H+ <=> beta-Sitosterol + NADP+ (R07488, EC 1.3.1.-). Catalysed by Delta24-sterol reductase: 126374717, 126377871.
Episterol <=> 5-Dehydroepisterol. Episterol + 2 Ferrocytochrome b5 + Oxygen + 2 H+ <=> 5-Dehydroepisterol + 2 Ferricytochrome b5 + 2 H2O (R07491, EC 1.14.19.20). Catalysed by Delta7-sterol 5-desaturase: 126369673.
24-Methylenecholesterol <=> Campesterol. 24-Methylenecholesterol + NADPH + H+ <=> Campesterol + NADP+ (R07493, EC 1.3.1.-). Catalysed by Delta24-sterol reductase: 126374717, 126377871.
4,4-Dimethyl-5alpha-cholesta-8,14,24-trien-3beta-ol <=> 14-Demethyllanosterol. 14-Demethyllanosterol + NADP+ <=> 4,4-Dimethyl-5alpha-cholesta-8,14,24-trien-3beta-ol + NADPH + H+ (R05639, EC 1.3.1.70). Catalysed by Delta14-sterol reductase (lamin-B receptor): LBR (126371462).
Zymosterol <=> 5alpha-Cholest-8-en-3beta-ol. Zymosterol + NADPH + H+ <=> 5alpha-Cholest-8-en-3beta-ol + NADP+ (R07498, EC 1.3.1.72). Catalysed by Delta24-sterol reductase: 126374717, 126377871.
Lathosterol <=> 7-Dehydrocholesterol. Lathosterol + 2 Ferrocytochrome b5 + Oxygen + 2 H+ <=> 7-Dehydrocholesterol + 2 Ferricytochrome b5 + 2 H2O (R07215, EC 1.14.19.20). Catalysed by Delta7-sterol 5-desaturase: 126369673.
4-Coumarate <=> p-Coumaroyl-CoA. ATP + 4-Coumarate + CoA <=> AMP + Diphosphate + p-Coumaroyl-CoA (R01616, EC 6.2.1.12). Catalysed by 4-coumarate--CoA ligase: 126373308, 126373979, 126376225, 126376226, 126376227, 126376230.
Pyruvate <=> Oxaloacetate. ATP + Pyruvate + HCO3- <=> ADP + Orthophosphate + Oxaloacetate (R00344, EC 6.4.1.1). Catalysed by pyruvate carboxylase: PCB (126373067).
Citrate <=> Acetyl-CoA. ATP + Citrate + CoA <=> ADP + Orthophosphate + Acetyl-CoA + Oxaloacetate (R00352, EC 2.3.3.8). Catalysed by ATP citrate (pro-S)-lyase: ATPCL (126378821).
2-Oxoglutarate <=> L-Glutamate. L-Glutamate + NADP+ + H2O <=> 2-Oxoglutarate + Ammonia + NADPH + H+ (R00248, EC 1.4.1.3). Catalysed by glutamate dehydrogenase (NAD(P)+): Gdh (126370063), 126370281, 126370363.
D-Erythrose 4-phosphate + Glycerone phosphate <=> Sedoheptulose 1,7-bisphosphate. Sedoheptulose 1,7-bisphosphate <=> Glycerone phosphate + D-Erythrose 4-phosphate (R01829, EC 4.1.2.13). Catalysed by fructose-bisphosphate aldolase, class I: Ald1, 126376027.
3-Methyl-2-oxobutanoic acid <=> L-Valine. L-Valine + 2-Oxoglutarate <=> 3-Methyl-2-oxobutanoic acid + L-Glutamate (R01214, EC 2.6.1.42). Catalysed by branched-chain amino acid aminotransferase: Bcat.
(S)-3-Methyl-2-oxopentanoic acid <=> L-Isoleucine. L-Isoleucine + 2-Oxoglutarate <=> (S)-3-Methyl-2-oxopentanoic acid + L-Glutamate (R02199, EC 2.6.1.42). Catalysed by branched-chain amino acid aminotransferase: Bcat.
Dolichyl phosphate D-mannose + [Protein]-L-serine <=> (Man)1 (Ser/Thr)1. Dolichyl phosphate D-mannose + [Protein]-L-serine <=> Dolichyl phosphate + G13027 (R07620, EC 2.4.1.109). Catalysed by dolichyl-phosphate-mannose-protein mannosyltransferase: rt (126369225), twisted (126375111).
(GalNAc)1 (GlcNAc)1 (Man)1 (Rib-ol)1 (P)2 (Ser/Thr)1 <=> (GalNAc)1 (GlcNAc)1 (Man)1 (Rib-ol)2 (P)3 (Ser/Thr)1. G13093 + CDP-ribitol <=> G13094 + CMP (R12295, EC 2.7.8.-). Catalysed by fukutin-related protein: 126374678.
(GalNAc)1 (GlcNAc)1 (Man)1 (Rib-ol)2 (Xyl)1 (P)3 (Ser/Thr)1 <=> (GalNAc)1 (GlcA)1 (GlcNAc)1 (Man)1 (Rib-ol)2 (Xyl)1 (P)3 (Ser/Thr)1. G13095 + UDP-D-glucuronate <=> G13096 + UDP (R12296, EC 2.4.1.-). Catalysed by beta-1,4-glucuronyltransferase 1: 126366156.
(GalNAc)1 (GlcA)1 (GlcNAc)1 (Man)1 (Rib-ol)2 (Xyl)1 (P)3 (Ser/Thr)1 <=> (GalNAc)1 (GlcA)1 (GlcNAc)1 (Man)1 (Rib-ol)2 (Xyl)2 (P)3 (Ser/Thr)1. G13096 + UDP-D-xylose <=> G13097 + UDP (R12297, EC 2.4.2.-). Catalysed by glycosyltransferase-like protein LARGE: 126375652.
(GalNAc)1 (GlcA)1 (GlcNAc)1 (Man)1 (Rib-ol)2 (Xyl)2 (P)3 (Ser/Thr)1 <=> (GalNAc)1 (GlcA)2 (GlcNAc)1 (Man)1 (Rib-ol)2 (Xyl)2 (P)3 (Ser/Thr)1. G13097 + UDP-D-glucuronate <=> G13098 + UDP (R12298, EC 2.4.1.-). Catalysed by glycosyltransferase-like protein LARGE: 126375652.
D-Glycerate <=> 2-Phospho-D-glycerate. D-Glycerate + ATP <=> 2-Phospho-D-glycerate + ADP (R08572, EC 2.7.1.165). Catalysed by glycerate 2-kinase: 126377098.
L-Glutamate <=> L-Glutamyl-tRNA(Glu). tRNA(Glu) + L-Glutamate + ATP <=> L-Glutamyl-tRNA(Glu) + Diphosphate + AMP (R05578, EC 6.1.1.17). Catalysed by glutamyl-tRNA synthetase: GluRS-m (126382101); bifunctional glutamyl/prolyl-tRNA synthetase: GluProRS (126375192).
Malonyl-[acp] methyl ester <=> 3-Ketoglutaryl-[acp] methyl ester. Malonyl-[acp] methyl ester + Malonyl-[acyl-carrier protein] <=> 3-Ketoglutaryl-[acp] methyl ester + CO2 + Acyl-carrier protein (R10115, EC 2.3.1.179). Catalysed by 3-oxoacyl-[acyl-carrier-protein] synthase II: 126367804.
Glutaryl-[acp] methyl ester <=> 3-Ketopimeloyl-[acp] methyl ester. Glutaryl-[acp] methyl ester + Malonyl-[acyl-carrier protein] <=> 3-Ketopimeloyl-[acp] methyl ester + CO2 + Acyl-carrier protein (R10119, EC 2.3.1.179). Catalysed by 3-oxoacyl-[acyl-carrier-protein] synthase II: 126367804.
Uridine <=> alpha-D-Ribose 1-phosphate. Uridine + Orthophosphate <=> Uracil + alpha-D-Ribose 1-phosphate (R01876, EC 2.4.2.3). Catalysed by uridine phosphorylase: 126368135, 126377579.
Riboflavin <=> FMN. ATP + Riboflavin <=> ADP + FMN (R00549, EC 2.7.1.26). Catalysed by riboflavin kinase: Rfk (126379987).
5-Methoxy-2-methyl-3-(all-trans-polyprenyl)benzene-1,4-diol <=> 3-Demethylubiquinol. 5-Methoxy-2-methyl-3-(all-trans-polyprenyl)benzene-1,4-diol + Reduced acceptor + Oxygen <=> 3-Demethylubiquinol + Acceptor + H2O (R12067, EC 1.14.99.60). Catalysed by 3-demethoxyubiquinol 3-hydroxylase: Coq7.
L-Cystathionine <=> L-Homocysteine. L-Cystathionine + H2O <=> L-Homocysteine + Ammonia + Pyruvate (R01286, EC 4.4.1.13). Catalysed by kynurenine---oxoglutarate transaminase / cysteine-S-conjugate beta-lyase / glutamine---phenylpyruvate transaminase: Kyat (126380436).
(GlcNAc)3 (Man)5 (Asn)1 <=> (GlcNAc)3 (Man)3 (Asn)1. G00013 + 2 H2O <=> G00014 + 2 alpha-D-Mannose (R05984, EC 3.2.1.114). Catalysed by alpha-mannosidase II: alpha-Man-IIa (126374824).
(GlcNAc)3 (Man)3 (Asn)1 <=> (GlcNAc)4 (Man)3 (Asn)1. UDP-N-acetyl-D-glucosamine + G00014 <=> UDP + G00015 (R05985, EC 2.4.1.143). Catalysed by alpha-1,6-mannosyl-glycoprotein beta-1,2-N-acetylglucosaminyltransferase: 126369088, 126369836, Mgat2 (126379475).
(GlcNAc)4 (Man)3 (Asn)1 <=> (GlcNAc)5 (Man)3 (Asn)1. UDP-N-acetyl-D-glucosamine + G00015 <=> UDP + G00020 (R05987, EC 2.4.1.145). Catalysed by alpha-1,3-mannosylglycoprotein beta-1,4-N-acetylglucosaminyltransferase A/B: 126380092.
(GlcNAc)4 (Man)3 (Asn)1 <=> Core fucose. GDP-L-fucose + G00015 <=> GDP + Core fucose (R05988, EC 2.4.1.68). Catalysed by glycoprotein 6-alpha-L-fucosyltransferase: FucT6 (126373109).
5-Carboxy-2-pentenoyl-CoA <=> (3S)-3-Hydroxyadipyl-CoA. 5-Carboxy-2-pentenoyl-CoA + H2O <=> (3S)-3-Hydroxyadipyl-CoA (R06942, EC 4.2.1.17). Catalysed by enoyl-CoA hydratase: Echs1; enoyl-CoA hydratase / long-chain 3-hydroxyacyl-CoA dehydrogenase: Mtpalpha.
(3S)-3-Hydroxyadipyl-CoA <=> 3-Oxoadipyl-CoA. (3S)-3-Hydroxyadipyl-CoA + NAD+ <=> 3-Oxoadipyl-CoA + NADH + H+ (R06941, EC 1.1.1.35). Catalysed by 3-hydroxyacyl-CoA dehydrogenase: 126373864.
D-Fructose 6-phosphate <=> D-Mannose 6-phosphate. D-Mannose 6-phosphate <=> D-Fructose 6-phosphate (R00772, EC 5.3.1.8). Catalysed by mannose-6-phosphate isomerase: Mpi (126370085).
Oxaloacetate <=> L-Aspartate. L-Aspartate + 2-Oxoglutarate <=> Oxaloacetate + L-Glutamate (R00355, EC 2.6.1.1). Catalysed by aspartate aminotransferase, cytoplasmic: Got1; aspartate aminotransferase, mitochondrial: Got2.
Pyruvate <=> L-Alanine. L-Alanine + 2-Oxoglutarate <=> Pyruvate + L-Glutamate (R00258, EC 2.6.1.2). Catalysed by alanine transaminase: 126372480, 126372493, 126380797.
7,8-Dihydroneopterin 3'-triphosphate <=> 6-Carboxy-5,6,7,8-tetrahydropterin. 7,8-Dihydroneopterin 3'-triphosphate + H2O <=> 6-Carboxy-5,6,7,8-tetrahydropterin + Acetaldehyde + Triphosphate (R09959, EC 4.1.2.50). Catalysed by 6-pyruvoyltetrahydropterin/6-carboxytetrahydropterin synthase: purple.
Acetate <=> Acetyl-CoA. ATP + Acetate + CoA <=> AMP + Diphosphate + Acetyl-CoA (R00235, EC 6.2.1.1). Catalysed by acetyl-CoA synthetase: AcCoAS (126379850).
L-Gulonate <=> L-Gulono-1,4-lactone. L-Gulono-1,4-lactone + H2O <=> L-Gulonate (R02933, EC 3.1.1.17). Catalysed by gluconolactonase: 126379750, 126379879, 126379880.
5,10-Methylenetetrahydrofolate <=> 5-Methyltetrahydrofolate. 5-Methyltetrahydrofolate + NAD+ <=> 5,10-Methylenetetrahydrofolate + NADH + H+ (R07168, EC 1.5.1.20). Catalysed by methylenetetrahydrofolate reductase [NAD(P)H]: 126373036.
2-Oxo-3-hydroxy-4-phosphobutanoate <=> O-Phospho-4-hydroxy-L-threonine. O-Phospho-4-hydroxy-L-threonine + 2-Oxoglutarate <=> 2-Oxo-3-hydroxy-4-phosphobutanoate + L-Glutamate (R05085, EC 2.6.1.52). Catalysed by phosphoserine aminotransferase: Psat1.
Pyridoxine phosphate <=> Pyridoxal phosphate. Pyridoxine phosphate + Oxygen <=> Hydrogen peroxide + Pyridoxal phosphate (R00278, EC 1.4.3.5). Catalysed by pyridoxamine 5'-phosphate oxidase: Pnpo (126371961).
Thiamin monophosphate <=> Thiamine. Thiamin monophosphate + H2O <=> Thiamine + Orthophosphate (R02135, EC 3.1.3.1, 3.1.3.2). Catalysed by alkaline phosphatase: 126366240, 126366241, 126366246, 126366251, 126371078, 126372138, 126372147, Alp12, 126373680; low molecular weight phosphotyrosine protein phosphatase: 126379001.
Thiamine <=> Thiamin diphosphate. ATP + Thiamine <=> AMP + Thiamin diphosphate (R00619, EC 2.7.6.2). Catalysed by thiamine pyrophosphokinase: 126369882.
L-Tryptophan <=> Tryptamine. L-Tryptophan <=> Tryptamine + CO2 (R00685, EC 4.1.1.105, 4.1.1.28). Catalysed by aromatic-L-amino-acid/L-tryptophan decarboxylase: 126367723, 126369511.
[Protein]-L-serine + UDP-N-acetyl-D-galactosamine <=> Tn antigen. UDP-N-acetyl-D-galactosamine + [Protein]-L-serine <=> UDP + Tn antigen (R05907, EC 2.4.1.41). Catalysed by polypeptide N-acetylgalactosaminyltransferase: 126368179, Pgant7 (126368407), Pgant9 (126371898), 126371901, 126373047, Pgant5 (126373562), 126373564, 126378273, 126378274, Pgant35A (126379959), 126382360, 126382364.
Tn antigen <=> Thomsen-Friedenreich antigen. UDP-D-galactose + Tn antigen <=> UDP + Thomsen-Friedenreich antigen (R05908, EC 2.4.1.122). Catalysed by glycoprotein-N-acetylgalactosamine 3-beta-galactosyltransferase: 126371749, 126371987, 126371988.
L-Threonine <=> 2-Oxobutanoate. L-Threonine <=> 2-Oxobutanoate + Ammonia (R00996, EC 4.3.1.19). Catalysed by threonine dehydratase: 126375059, 126375060, 126375061, 126375062, 126375063, 126375116.
L-Cystathionine <=> L-Cysteine. L-Cystathionine + H2O <=> L-Cysteine + Ammonia + 2-Oxobutanoate (R01001, EC 4.4.1.1). Catalysed by cystathionine gamma-lyase: 126373157, Cth (126373338).
N-Acetyl-D-mannosamine 6-phosphate <=> N-Acetylneuraminate 9-phosphate. N-Acetylneuraminate 9-phosphate + Orthophosphate <=> N-Acetyl-D-mannosamine 6-phosphate + Phosphoenolpyruvate + H2O (R04435, EC 2.5.1.56, 2.5.1.57). Catalysed by sialic acid synthase: 126373167, NANS (126377162).
N-Acetylneuraminate 9-phosphate <=> N-Acetylneuraminate. N-Acetylneuraminate 9-phosphate + H2O <=> N-Acetylneuraminate + Orthophosphate (R01805, EC 3.1.3.29). Catalysed by N-acylneuraminate-9-phosphatase: 126374804.
L-Tyrosine <=> Tyramine. L-Tyrosine <=> Tyramine + CO2 (R00736, EC 4.1.1.28). Catalysed by aromatic-L-amino-acid/L-tryptophan decarboxylase: 126367723, 126369511.
(2R)-3-Sulfolactate <=> 3-Sulfopyruvate. (2R)-3-Sulfolactate + NAD+ <=> 3-Sulfopyruvate + NADH + H+ (R07136, EC 1.1.1.37). Catalysed by malate dehydrogenase: Mdh1; malate dehydrogenase: 126366451, 126366452, 126368202, 126371996, 126374088, Mdh2.
N-Acetylornithine <=> L-Ornithine. N-Acetylornithine + H2O <=> Acetate + L-Ornithine (R00669, EC 3.5.1.14). Catalysed by aminoacylase: 126367057, 126368043, 126368044, 126368045, 126368051, 126368308, 126368311, 126371283.
L-Aspartate <=> beta-Alanine. L-Aspartate <=> beta-Alanine + CO2 (R00489, EC 4.1.1.11, 4.1.1.15). Catalysed by glutamate decarboxylase: Gad1; sulfinoalanine decarboxylase / aspartate 1-decarboxylase: black (126372866), 126379873.
(GalNAc)2 (GlcA)1 (LIdoA)1 (S)3 <=> (GalNAc)2 (GlcA)1 (LIdoA)1 (S)2. G13041 + H2O <=> G13042 + Sulfate (R07821, EC 3.1.6.13). Catalysed by iduronate 2-sulfatase: Ids.
(GalNAc)2 (GlcA)1 (S)2 <=> (GalNAc)2 (GlcA)1 (S)1. G12336 + H2O <=> G13043 + Sulfate (R07823, EC 3.1.6.12). Catalysed by arylsulfatase B: 126369503, 126369504, 126369507, 126382370.
Acetoacetate <=> (R)-3-Hydroxybutanoate. (R)-3-Hydroxybutanoate + NAD+ <=> Acetoacetate + NADH + H+ (R01361, EC 1.1.1.30). Catalysed by 3-hydroxybutyrate dehydrogenase: sro (126368740), 126371288, 126372946.
L-Serine <=> Pyruvate. L-Serine <=> Pyruvate + Ammonia (R00220, EC 4.3.1.19). Catalysed by threonine dehydratase: 126375059, 126375060, 126375061, 126375062, 126375063, 126375116.
Spermine <=> 3-Aminopropanal. Spermine + Oxygen + H2O <=> Spermidine + 3-Aminopropanal + Hydrogen peroxide (R09076, EC 1.5.3.16). Catalysed by spermine oxidase: 126367344, 126371241.
3-Aminopropanal <=> beta-Alanine. 3-Aminopropanal + NAD+ + H2O <=> beta-Alanine + NADH + H+ (R00904, EC 1.2.1.3, 1.2.1.5). Catalysed by aldehyde dehydrogenase (NAD+): 126368427, 126368428, Aldh; aldehyde dehydrogenase (NAD(P)+): Aldh-III (126374173); aldehyde dehydrogenase family 7 member A1: Aldh7A1.
N-Acetyl-alpha-D-galactosamine 1-phosphate <=> UDP-N-acetyl-D-galactosamine. UTP + N-Acetyl-alpha-D-galactosamine 1-phosphate <=> Diphosphate + UDP-N-acetyl-D-galactosamine (R10183, EC 2.7.7.83). Catalysed by UDP-N-acetylglucosamine/UDP-N-acetylgalactosamine diphosphorylase: mmy.
Androstenedione <=> Testosterone. Testosterone + NAD+ <=> Androstenedione + NADH + H+ (R01836, EC 1.1.1.239). Catalysed by 17beta-estradiol 17-dehydrogenase / 3alpha(17beta)-hydroxysteroid dehydrogenase (NAD+) / 3-oxoacyl-[acyl-carrier protein] reductase alpha subunit: 126380860.
Testosterone <=> Dihydrotestosterone. Dihydrotestosterone + NADP+ <=> Testosterone + NADPH + H+ (R02497, EC 1.3.1.22). Catalysed by 3-oxo-5-alpha-steroid 4-dehydrogenase 3 / polyprenol reductase: 126366317.
N4-Acetylaminobutanal <=> 4-Acetamidobutanoate. N4-Acetylaminobutanal + NAD+ + H2O <=> 4-Acetamidobutanoate + NADH + H+ (R05050, EC 1.2.1.3). Catalysed by aldehyde dehydrogenase (NAD+): 126368427, 126368428, Aldh; aldehyde dehydrogenase family 7 member A1: Aldh7A1.
(S)-Malate <=> Pyruvate + CO2. (S)-Malate + NADP+ <=> Pyruvate + CO2 + NADPH + H+ (R00216, EC 1.1.1.40). Catalysed by malate dehydrogenase (oxaloacetate-decarboxylating)(NADP+): 126370054, Men-b (126370222).
Sulfate <=> Adenylyl sulfate. ATP + Sulfate <=> Diphosphate + Adenylyl sulfate (R00529, EC 2.7.7.4). Catalysed by 3'-phosphoadenosine 5'-phosphosulfate synthase: Papss (126367032).
Adenylyl sulfate <=> 3'-Phosphoadenylyl sulfate. ATP + Adenylyl sulfate <=> ADP + 3'-Phosphoadenylyl sulfate (R00509, EC 2.7.1.25). Catalysed by 3'-phosphoadenosine 5'-phosphosulfate synthase: Papss.
2,5-Dioxopentanoate <=> 2-Oxoglutarate. 2,5-Dioxopentanoate + NADP+ + H2O <=> 2-Oxoglutarate + NADPH + H+ (R00264, EC 1.2.1.3). Catalysed by aldehyde dehydrogenase (NAD+): 126368427, 126368428, Aldh.
Phenylpyruvate <=> L-Phenylalanine. L-Phenylalanine + 2-Oxoglutarate <=> Phenylpyruvate + L-Glutamate (R00694, EC 2.6.1.1, 2.6.1.5). Catalysed by tyrosine aminotransferase: Tat; aspartate aminotransferase, cytoplasmic: Got1; aspartate aminotransferase, mitochondrial: Got2.
L-Glutamate 5-semialdehyde <=> L-Glutamate. L-Glutamate 5-semialdehyde + NADP+ + H2O <=> L-Glutamate + NADPH + H+ (R13148, EC 1.2.1.88). Catalysed by 1-pyrroline-5-carboxylate dehydrogenase: P5CDh1 (126381975).
Sarcosine <=> Glycine. Sarcosine + Tetrahydrofolate + Electron-transferring flavoprotein <=> Glycine + 5,10-Methylenetetrahydrofolate + Reduced electron-transferring flavoprotein (R00611, EC 1.5.8.3). Catalysed by sarcosine dehydrogenase: Sardh (126381603).
D-Mannose 6-phosphate <=> 3-Deoxy-D-glycero-D-galacto-non-2-ulopyranosonate 9-phosphate. Phosphoenolpyruvate + D-Mannose 6-phosphate + H2O <=> 3-Deoxy-D-glycero-D-galacto-non-2-ulopyranosonate 9-phosphate + Orthophosphate (R11439, EC 2.5.1.132). Catalysed by sialic acid synthase: 126373167, NANS.
UDP-glucuronate <=> UDP-D-xylose. UDP-glucuronate <=> UDP-D-xylose + CO2 (R01384, EC 4.1.1.35). Catalysed by UDP-glucuronate decarboxylase: Uxs (126381796).
myo-Inositol <=> D-Glucuronate. myo-Inositol + Oxygen <=> D-Glucuronate + H2O (R01184, EC 1.13.99.1). Catalysed by inositol oxygenase: 126376036, 126376043, 126376044.
O-Acetyl-L-serine + Hydrogen sulfide <=> L-Cysteine. O-Acetyl-L-serine + Hydrogen sulfide <=> L-Cysteine + Acetate (R00897, EC 2.5.1.47). Catalysed by cysteine synthase: 126372879.
N-Acylsphingosine <=> Glucosylceramide. UDP-glucose + N-Acylsphingosine <=> UDP + Glucosylceramide (R01497, EC 2.4.1.80). Catalysed by ceramide glucosyltransferase: GlcT (126376625).
Betaine aldehyde <=> Betaine. Betaine aldehyde + NAD+ + H2O <=> Betaine + NADH + 2 H+ (R02565, EC 1.2.1.8). Catalysed by aldehyde dehydrogenase family 7 member A1: Aldh7A1.
Betaine aldehyde <=> Betaine. Betaine aldehyde + NADP+ + H2O <=> Betaine + NADPH + 2 H+ (R02566, EC 1.2.1.8). Catalysed by aldehyde dehydrogenase family 7 member A1: Aldh7A1.
Lactosylceramide <=> Globotriaosylceramide. UDP-D-galactose + Lactosylceramide <=> UDP + Globotriaosylceramide (R05960, EC 2.4.1.228). Catalysed by lactosylceramide 4-alpha-galactosyltransferase: 126369162, 126369163, 126378460.
Hexadecanoic acid <=> Palmitoyl-CoA. ATP + Hexadecanoic acid + CoA <=> AMP + Palmitoyl-CoA + Diphosphate (R01280, EC 6.2.1.3). Catalysed by long-chain-fatty-acid---CoA ligase: Acsl (126368762), 126374074, 126374078, 126374080; long-chain-fatty-acid---CoA ligase: 126377659.
Ubiquinone + NADH + H+ => Ubiquinol + NAD+. Ubiquinone + NADH + H+ + 4 H+ <=> Ubiquinol + NAD+ + 4 H+ (R11945, EC 7.1.1.2). Catalysed by NADH-ubiquinone oxidoreductase chain 1: ND1 (73956692); NADH-ubiquinone oxidoreductase chain 2: ND2 (73956675); NADH-ubiquinone oxidoreductase chain 3: ND3 (73956682); NADH-ubiquinone oxidoreductase chain 4: ND4 (73956689); NADH-ubiquinone oxidoreductase chain 4L: ND4L (73956667); NADH-ubiquinone oxidoreductase chain 5: ND5 (73956688); NADH-ubiquinone oxidoreductase chain 6: ND6 (73956691); NADH dehydrogenase (ubiquinone) Fe-S protein 1: ND-75 (126373643); NADH dehydrogenase (ubiquinone) Fe-S protein 2: 126369850, ND-49 (126379210); NADH dehydrogenase (ubiquinone) Fe-S protein 3: ND-30 (126374432); NADH dehydrogenase (ubiquinone) Fe-S protein 8: Ndufs8 (126369272), 126379819; NADH dehydrogenase (ubiquinone) flavoprotein 1: ND-51 (126370468); NADH dehydrogenase (ubiquinone) flavoprotein 2: ND-24 (126372551), 126375510.
Ubiquinone + Succinate <=> Ubiquinol + Fumarate (R13223, EC 1.3.5.1). Catalysed by succinate dehydrogenase (ubiquinone) flavoprotein subunit: SdhA, 126380611; succinate dehydrogenase (ubiquinone) iron-sulfur subunit: 126377180.
D-Ribose 5-phosphate <=> 5-Phospho-alpha-D-ribose 1-diphosphate. ATP + D-Ribose 5-phosphate <=> AMP + 5-Phospho-alpha-D-ribose 1-diphosphate (R01049, EC 2.7.6.1). Catalysed by ribose-phosphate pyrophosphokinase: 126370585, Prps (126370586).
(Glc)3 (GlcNAc)2 (Man)9 (PP-Dol)1 + Protein asparagine <=> Dolichyl diphosphate + (Glc)3 (GlcNAc)2 (Man)9 (Asn)1. Protein asparagine + G00008 <=> Dolichyl diphosphate + G00009 (R05976, EC 2.4.99.18). Catalysed by dolichyl-diphosphooligosaccharide---protein glycosyltransferase subunit 4: 126374511; dolichyl-diphosphooligosaccharide---protein glycosyltransferase: Stt3B (126375158), Stt3A (126382083); dolichyl-diphosphooligosaccharide---protein glycosyltransferase subunit 1 (ribophorin I): 126372167; dolichyl-diphosphooligosaccharide---protein glycosyltransferase subunit 2 (ribophorin II): OstDelta (126376131); dolichyl-diphosphooligosaccharide---protein glycosyltransferase subunit DAD1/OST2: Dad1 (126374499); dolichyl-diphosphooligosaccharide---protein glycosyltransferase subunit DDOST/WBP1: Ost48 (126367341).
ADP + Orthophosphate <=> ATP + H2O. ATP + H2O <=> ADP + Orthophosphate (R00086, EC 3.6.1.15). Catalysed by nucleoside-triphosphatase: 126368752.
Malonyl-[acyl-carrier protein] + Hexadecanoyl-[acp] <=> 3-Oxostearoyl-[acp]. Hexadecanoyl-[acp] + Malonyl-[acyl-carrier protein] <=> 3-Oxostearoyl-[acp] + Acyl-carrier protein + CO2 (R07762, EC 2.3.1.179, 2.3.1.199). Catalysed by 3-oxoacyl-[acyl-carrier-protein] synthase II: 126367804; elongation of very long chain fatty acids protein 6: Baldspot (126367077).
Tetradecanoyl-[acp] <=> Tetradecanoic acid. Tetradecanoyl-[acp] + H2O <=> Acyl-carrier protein + Tetradecanoic acid (R08159, EC 3.1.2.14). Catalysed by fatty acid synthase, animal type: 126368767, 126369127, 126369762, 126369763, 126369905, FASN1, 126373270, 126375852, 126375854, FASN3.
Hexadecanoyl-[acp] <=> Hexadecanoic acid. Hexadecanoyl-[acp] + H2O <=> Acyl-carrier protein + Hexadecanoic acid (R01706, EC 2.3.1.85). Catalysed by fatty acid synthase, animal type: 126368767, 126369127, 126369762, 126369763, 126369905, FASN1, 126373270, 126375852, 126375854, FASN3.
Hexadecanoic acid <=> Palmitoyl-CoA. Palmitoyl-CoA + H2O <=> CoA + Hexadecanoic acid (R01274, EC 3.1.2.22). Catalysed by palmitoyl-protein thioesterase: Ppt2 (126370823), Ppt1 (126372538).
Palmitoyl-CoA + Retinol <=> CoA + Retinyl palmitate (R02367, EC 2.3.1.76). Catalysed by diacylglycerol O-acyltransferase 1: mdy.
Retinol <=> Retinal. Retinol + NAD+ <=> Retinal + NADH + H+ (R02124, EC 1.1.1.1, 1.1.1.105). Catalysed by S-(hydroxymethyl)glutathione dehydrogenase / alcohol dehydrogenase: Fdh (126372517); all-trans-retinol dehydrogenase (NAD+): 126373578, 126373583, 126378710.
Retinal <=> Retinoate. Retinal + NAD+ + H2O <=> Retinoate + NADH + H+ (R02123, EC 1.2.1.36). Catalysed by retinal dehydrogenase: 126369516.
Links Retinol and Retinyl ester. Acyl-CoA + Retinol <=> CoA + Retinyl ester (R02366, EC 2.3.1.76). Catalysed by diacylglycerol O-acyltransferase 1: mdy.
11-cis-Retinol <=> 11-cis-Retinyl palmitate. Palmitoyl-CoA + 11-cis-Retinol <=> CoA + 11-cis-Retinyl palmitate (R08381, EC 2.3.1.76). Catalysed by diacylglycerol O-acyltransferase 1: mdy.
Retinol <=> Retinal. Retinol + NADP+ <=> Retinal + NADPH + H+ (R08379, EC 1.1.1.300). Catalysed by dehydrogenase/reductase SDR family member 4: Dhrs4 (126372390); retinol dehydrogenase 12: 126366707, 126369883, 126370719, 126370723, 126370726, 126376658, 126380632, 126381735, 126381736.
Malonyl-CoA <=> Very-long-chain 3-oxoacyl-CoA. Very-long-chain acyl-CoA + Malonyl-CoA <=> Very-long-chain 3-oxoacyl-CoA + CO2 + CoA (R10825, EC 2.3.1.199). Catalysed by elongation of very long chain fatty acids protein 6: Baldspot; elongation of very long chain fatty acids protein 4: 126366321; elongation of very long chain fatty acids protein 7: 126366642, sit (126366643), 126367176, 126367177, Elovl7 (126367179).
Acetoacetyl-CoA <=> Acetoacetate. Succinyl-CoA + Acetoacetate <=> Succinate + Acetoacetyl-CoA (R00410, EC 2.8.3.5). Catalysed by 3-oxoacid CoA-transferase: SCOT (126367158).
Cholesterol <=> 7-Dehydrocholesterol. Cholesterol + Oxygen + NADH + H+ <=> 7-Dehydrocholesterol + NAD+ + 2 H2O (R11007, EC 1.14.19.21). Catalysed by cholesterol 7-desaturase: nvd (126379673).
Cholesterol <=> 7-Dehydrocholesterol. Cholesterol + Oxygen + NADPH + H+ <=> 7-Dehydrocholesterol + NADP+ + 2 H2O (R11008, EC 1.14.19.21). Catalysed by cholesterol 7-desaturase: nvd.
Episterol <=> 5,7,24(28)-Ergostatrienol. Episterol + 2 Ferrocytochrome b5 + Oxygen + 2 H+ <=> 5,7,24(28)-Ergostatrienol + 2 Ferricytochrome b5 + 2 H2O (R07505). Catalysed by Delta7-sterol 5-desaturase: 126369673.
24-Methylenecholesterol <=> 24-epi-Campesterol. 24-Methylenecholesterol + NADPH + H+ <=> 24-epi-Campesterol + NADP+ (R11096, EC 1.3.1.-). Catalysed by Delta24-sterol reductase: 126374717, 126377871.
Carnosine <=> beta-Alanyl-N(pi)-methyl-L-histidine. S-Adenosyl-L-methionine + Carnosine <=> S-Adenosyl-L-homocysteine + beta-Alanyl-N(pi)-methyl-L-histidine (R02144, EC 2.1.1.22). Catalysed by carnosine N-methyltransferase: 126378457.
beta-Alanine <=> Carnosine. Carnosine + H2O <=> beta-Alanine + L-Histidine (R01166, EC 3.4.13.18). Catalysed by cytosolic nonspecific dipeptidase: Cndp2 (126381828).
3-Oxopropanoate <=> beta-Alanine. beta-Alanine + 2-Oxoglutarate <=> 3-Oxopropanoate + L-Glutamate (R00908, EC 2.6.1.19). Catalysed by 4-aminobutyrate aminotransferase / (S)-3-amino-2-methylpropionate transaminase: 126367187, Gabat.
Methylmalonate <=> (R)-Methylmalonyl-CoA. Methylmalonate + CoA + ATP <=> (R)-Methylmalonyl-CoA + AMP + Diphosphate (R03383, EC 6.2.1.-). Catalysed by malonyl-CoA/methylmalonyl-CoA synthetase: Acsf3 (126376534).
Propanoyl-CoA <=> 2-Methylacetoacetyl-CoA. Propanoyl-CoA + Acetyl-CoA <=> CoA + 2-Methylacetoacetyl-CoA (R00927, EC 2.3.1.16). Catalysed by acetyl-CoA acyltransferase 2: 126374723, yip2, 126374725; acetyl-CoA acyltransferase: Mtpbeta.
Propanoyl-CoA <=> Enzyme N6-(S-propyldihydrolipoyl)lysine. Propanoyl-CoA + Enzyme N6-(dihydrolipoyl)lysine <=> CoA + Enzyme N6-(S-propyldihydrolipoyl)lysine (R10998, EC 2.3.1.168). Catalysed by 2-oxoisovalerate dehydrogenase E2 component (dihydrolipoyl transacylase): Dbct.
L-Glutamate <=> L-Glutamine. L-Glutamine + H2O <=> L-Glutamate + Ammonia (R00256, EC 3.5.1.2, 6.3.5.5). Catalysed by glutaminase: GLS (126376655); carbamoyl-phosphate synthase / aspartate carbamoyltransferase / dihydroorotase: rudimentary, 126376456.
2-Oxoglutaramate <=> 2-Oxoglutarate. 2-Oxoglutaramate + H2O <=> 2-Oxoglutarate + Ammonia (R00269, EC 3.5.1.3). Catalysed by omega-amidase: 126370601.
2-Oxoglutarate <=> L-Glutamate. 2 L-Glutamate + NAD+ <=> L-Glutamine + 2-Oxoglutarate + NADH + H+ (R00093, EC 1.4.1.14). Catalysed by glutamate synthase (NADH): Gogat (126367002).
L-Glutamate <=> (S)-1-Pyrroline-5-carboxylate. (S)-1-Pyrroline-5-carboxylate + NAD+ + 2 H2O <=> L-Glutamate + NADH + H+ (R00707, EC 1.2.1.88). Catalysed by 1-pyrroline-5-carboxylate dehydrogenase: P5CDh1.
2-Oxoglutarate <=> L-Glutamate. L-Glutamate + NAD+ + H2O <=> 2-Oxoglutarate + Ammonia + NADH + H+ (R00243, EC 1.4.1.3). Catalysed by glutamate dehydrogenase (NAD(P)+): Gdh, 126370281, 126370363.
Glycine + 2-Oxoglutarate <=> Glyoxylate + L-Glutamate. Glycine + H2O + Oxygen <=> Glyoxylate + Ammonia + Hydrogen peroxide (R00366, EC 1.4.3.3). Catalysed by D-amino-acid oxidase: Daao2 (126370588).
Glyoxylate <=> Glycolate. Glycolate + NADP+ <=> Glyoxylate + NADPH + H+ (R00465, EC 1.1.1.79). Catalysed by glyoxylate/hydroxypyruvate reductase: 126373996.
(4R)-4-Hydroxy-2-oxoglutarate <=> L-erythro-4-Hydroxyglutamate. L-erythro-4-Hydroxyglutamate + 2-Oxoglutarate <=> (4R)-4-Hydroxy-2-oxoglutarate + L-Glutamate (R05052, EC 2.6.1.1). Catalysed by aspartate aminotransferase, cytoplasmic: Got1; aspartate aminotransferase, mitochondrial: Got2.
L-erythro-4-Hydroxyglutamate <=> L-1-Pyrroline-3-hydroxy-5-carboxylate. L-1-Pyrroline-3-hydroxy-5-carboxylate + NAD+ + 2 H2O <=> L-erythro-4-Hydroxyglutamate + NADH + H+ (R04444, EC 1.2.1.88). Catalysed by 1-pyrroline-5-carboxylate dehydrogenase: P5CDh1.
L-erythro-4-Hydroxyglutamate <=> L-1-Pyrroline-3-hydroxy-5-carboxylate. L-1-Pyrroline-3-hydroxy-5-carboxylate + NADP+ + 2 H2O <=> L-erythro-4-Hydroxyglutamate + NADPH + H+ (R04445, EC 1.2.1.88). Catalysed by 1-pyrroline-5-carboxylate dehydrogenase: P5CDh1.
L-erythro-4-Hydroxyglutamate <=> L-4-Hydroxyglutamate semialdehyde. L-erythro-4-Hydroxyglutamate + NADH + H+ <=> L-4-Hydroxyglutamate semialdehyde + NAD+ + H2O (R05051, EC 1.2.1.88). Catalysed by 1-pyrroline-5-carboxylate dehydrogenase: P5CDh1.
L-Serine + Glyoxylate <=> Glycine + Hydroxypyruvate. L-Serine + Pyruvate <=> Hydroxypyruvate + L-Alanine (R00585, EC 2.6.1.51). Catalysed by alanine-glyoxylate transaminase / serine-glyoxylate transaminase / serine-pyruvate transaminase: Agxt.
Pyridoxine <=> Pyridoxine phosphate. ATP + Pyridoxine <=> ADP + Pyridoxine phosphate (R01909, EC 2.7.1.35). Catalysed by pyridoxine kinase: Pdxk (126372060).
Pyridoxine <=> Pyridoxine phosphate. Pyridoxine + Orthophosphate <=> Pyridoxine phosphate + H2O (R01911, EC 3.1.3.74). Catalysed by pyridoxal phosphate phosphatase PHOSPHO2: 126378973.
Hydroxypyruvate <=> 2-Hydroxy-3-oxopropanoate (R01394, EC 5.3.1.22). Catalysed by hydroxypyruvate isomerase: Gip (126379952).
Glycine <=> L-2-Amino-3-oxobutanoic acid. Acetyl-CoA + Glycine <=> CoA + L-2-Amino-3-oxobutanoic acid (R00371, EC 2.3.1.29). Catalysed by glycine C-acetyltransferase: Gcat (126374685).
Glycine <=> L-Threonine. L-Threonine <=> Glycine + Acetaldehyde (R00751, EC 4.1.2.48). Catalysed by threonine aldolase: 126368945.
L-Threonine <=> L-2-Amino-3-oxobutanoic acid. L-Threonine + NAD+ <=> L-2-Amino-3-oxobutanoic acid + NADH + H+ (R01465, EC 1.1.1.103). Catalysed by threonine 3-dehydrogenase: Tdh (126366261).
D-Aspartate <=> Oxaloacetate. D-Aspartate + H2O + Oxygen <=> Oxaloacetate + Ammonia + Hydrogen peroxide (R00359, EC 1.4.3.1). Catalysed by D-aspartate oxidase: Daao1 (126370265).
Acetate <=> Acetyl adenylate. ATP + Acetate <=> Diphosphate + Acetyl adenylate (R00316, EC 6.2.1.1). Catalysed by acetyl-CoA synthetase: AcCoAS.
Acetyl adenylate <=> Acetyl-CoA. Acetyl adenylate + CoA <=> AMP + Acetyl-CoA (R00236, EC 6.2.1.1). Catalysed by acetyl-CoA synthetase: AcCoAS.
Acetaldehyde <=> Acetate. Acetaldehyde + NAD+ + H2O <=> Acetate + NADH + H+ (R00710, EC 1.2.1.3). Catalysed by aldehyde dehydrogenase (NAD+): 126368427, 126368428, Aldh; aldehyde dehydrogenase family 7 member A1: Aldh7A1.

Name of this pathway: Metabolic pathways - Pectinophora gossypiella (pink bollworm)
KEGG pathway pgw01100
